Cardiolipin Biosynthesis CL(18:2(9Z,12Z)/18:4(6Z,9Z,12Z,15Z)/20:5(5Z,8Z,11Z,14Z,17Z)/18:4(6Z,9Z,12Z,15Z)) (PW623634)

Organism: Bos taurus
Category: Metabolic
Propagated by homology from PW520328

Description:
Cardiolipin (CL) is an important component of the inner mitochondrial membrane where it constitutes about 20% of the total lipid composition. It is essential for the optimal function of numerous enzymes that are involved in mitochondrial energy metabolism (Wikipedia). Cardiolipin biosynthesis occurs mainly in the mitochondria, but there also exists an alternative synthesis route for CDP-diacylglycerol that takes place in the endoplasmic reticulum. This second route may supplement this pathway. All membrane-localized enzymes are coloured dark green in the image. First, dihydroxyacetone phosphate (or glycerone phosphate) from glycolysis is used by the cytosolic enzyme glycerol-3-phosphate dehydrogenase [NAD(+)] to synthesize sn-glycerol 3-phosphate. Second, the mitochondrial outer membrane enzyme glycerol-3-phosphate acyltransferase esterifies an acyl-group to the sn-1 position of sn-glycerol 3-phosphate to form 1-acyl-sn-glycerol 3-phosphate (lysophosphatidic acid or LPA). Third, the enzyme 1-acyl-sn-glycerol-3-phosphate acyltransferase converts LPA into phosphatidic acid (PA or 1,2-diacyl-sn-glycerol 3-phosphate) by esterifying an acyl-group to the sn-2 position of the glycerol backbone. PA is then transferred to the inner mitochondrial membrane to continue cardiolipin synthesis. Fourth, magnesium-dependent phosphatidate cytidylyltransferase catalyzes the conversion of PA into CDP-diacylglycerol. Fifth, CDP-diacylglycerol--glycerol-3-phosphate 3-phosphatidyltransferase synthesizes phosphatidylglycerophosphate (PGP). Sixth, phosphatidylglycerophosphatase and protein-tyrosine phosphatase dephosphorylates PGP to form phosphatidylglycerol (PG). Last, cardiolipin synthase catalyzes the synthesis of cardiolipin by transferring a phosphatidyl group from a second CDP-diacylglycerol to PG. It requires a divalent metal cation cofactor.

Reactions among these elements:
1. Dihydroxyacetone phosphate + NADH => Glycerol 3-phosphate + NAD; enzyme: Glycerol-3-phosphate dehydrogenase [NAD(+)], cytoplasmic (GPD1)
2. Linoleoyl-CoA + Glycerol 3-phosphate => Coenzyme A + LysoPA(18:2(9Z,12Z)/0:0); enzyme: Glycerol-3-phosphate acyltransferase (GNPAT), glycerol-3-phosphate acyltransferase
3. LysoPA(18:2(9Z,12Z)/0:0) + Stearidonoyl-CoA => Coenzyme A + PA(18:2(9Z,12Z)/18:4(6Z,9Z,12Z,15Z)); enzyme: 1-Acyl-sn-glycerol-3-phosphate acyltransferase epsilon

Proteins:
Glycerol-3-phosphate dehydrogenase [NAD(+)], cytoplasmic (GPD1, Q5EA88); Glycerol-3-phosphate dehydrogenase [NAD(+)], cytoplasmic (GPD1, Q2HJE6); Phosphatidate cytidylyltransferase 2 (CDS2, A0JNC1); CDP-diacylglycerol--glycerol-3-phosphate 3-phosphatidyltransferase, mitochondrial (PGS1, Q2KJ28); Glycerol-3-phosphate acyltransferase; 1-Acyl-sn-glycerol-3-phosphate acyltransferase epsilon; Phosphatidylglycerophosphatase and protein-tyrosine phosphatase 1; Cardiolipin synthase

Genes in the diagram:
GPAM, AGPAT4, PTPMT1, CRLS1

Metabolites:
Coenzyme A; Cytidine monophosphate; Cytidine triphosphate; Dihydroxyacetone phosphate; Glycerol 3-phosphate; Hydrogen Ion; Linoleoyl-CoA; LysoPA(18:2(9Z,12Z)/0:0); NAD; NADH; PA(18:2(9Z,12Z)/18:4(6Z,9Z,12Z,15Z)); PG(16:0/16:0); Phosphate; Pyrophosphate; Stearidonoyl-CoA; Water